2_gapfilling_blastp (AuReMe/MeneVal): L-isoleucine degradation I
Organism: an organism or community that the file does not name
3 reactions and 5 genes.

reaction | equation | compartment | EC | gene rule | PMID
BRANCHED-CHAINAMINOTRANSFERILEU-RXN: Branched-chain amino acid aminotransferase | L-isoleucine + 2-oxoglutarate ⇌ L-glutamate + (3S)-3-methyl-2-oxopentanoate | cytosol | - | c4692 | -
METHYLACETOACETYLCOATHIOL-RXN: Probable 3-ketoacyl-CoA thiolase | 2-methylacetoacetyl-CoA + CoA ⇌ propanoyl-CoA + acetyl-CoA | cytosol | - | (c2767) or (c4792) or (c2887) | -
TIGLYLCOA-HYDROXY-RXN: tiglyl-CoA hydratase | (2S,3S)-3-hydroxy-2-methylbutanoyl-CoA ⇌ H2O + (E)-2-methylcrotonoyl-CoA | cytosol | - | c5023 | -